Organism: Bos taurus
Category: Metabolic

Description:
A triglyceride (TG, triacylglycerol, TAG, or triacylglyceride) is an ester derived from glycerol and three fatty acids. Triglycerides are the main constituents of body fat in humans and other animals, as well as vegetable fat. They are also present in the blood to enable the bidirectional transference of adipose fat and blood glucose from the liver, and are a major component of human skin oils (Wikipedia). De novo biosynthesis of triglycerides is also known as the phosphatidic acid pathway, and it is mainly associated with the liver and adipose tissue. All membrane-localized enzymes are coloured dark green in the image. First, dihydroxyacetone phosphate (or glycerone phosphate) from glycolysis is used by the cytosolic enzyme glycerol-3-phosphate dehydrogenase [NAD(+)] to synthesize sn-glycerol 3-phosphate. Second, the mitochondrial outer membrane enzyme glycerol-3-phosphate acyltransferase esterifies an acyl-group to the sn-1 position of sn-glycerol 3-phosphate to form 1-acyl-sn-glycerol 3-phosphate (lysophosphatidic acid or LPA). The next three steps are localized to the endoplasmic reticulum membrane. The enzyme 1-acyl-sn-glycerol-3-phosphate acyltransferase converts LPA into phosphatidic acid (1,2-diacyl-sn-glycerol 3-phosphate) by esterifying an acyl-group to the sn-2 position of the glycerol backbone. Next, magnesium-dependent phosphatidate phosphatase catalyzes the conversion of phosphatidic acid into diacylglycerol. Last, the enzyme diacylglycerol O-acyltransferase synthesizes triacylglycerol from diacylglycerol and a fatty acyl-CoA.

Steps:
1. NADH + Dihydroxyacetone phosphate + Hydrogen Ion => NAD + Glycerol 3-phosphate; enzyme: Glycerol-3-phosphate dehydrogenase [NAD(+)], cytoplasmic (GPD1)
2. Palmitoleyl-CoA + Glycerol 3-phosphate => Coenzyme A + LPA(16:1(9Z)/0:0); enzyme: Dihydroxyacetone phosphate acyltransferase (GNPAT)
3. Transport: LPA(16:1(9Z)/0:0) [Mitochondrial Outer Membrane] => LPA(16:1(9Z)/0:0) [Endoplasmic Reticulum Membrane]
4. Linoleoyl-CoA + LPA(16:1(9Z)/0:0) => Coenzyme A + PA(16:1(9Z)/18:2(9Z,12Z)); enzyme: 1-acyl-sn-glycerol-3-phosphate acyltransferase alpha (AGPAT1)
5. PA(16:1(9Z)/18:2(9Z,12Z)) + Water => DG(16:1(9Z)/18:2(9Z,12Z)/0:0) + Phosphate; enzyme: Lipin 1 (LPIN1)
6. DG(16:1(9Z)/18:2(9Z,12Z)/0:0) + Docosadienoyl-CoA => Coenzyme A + TG(16:1(9Z)/18:2(9Z,12Z)/22:2(13Z,16Z)); enzyme: Diacylglycerol O-acyltransferase 1 (DGAT1)

Linked pathways:
Glycolysis via Dihydroxyacetone phosphate

Proteins:
Glycerol-3-phosphate dehydrogenase [NAD(+)], cytoplasmic (GPD1, Q5EA88); Dihydroxyacetone phosphate acyltransferase (GNPAT, A4IF87); Lipin 1 (LPIN1, E1BPE8); Diacylglycerol O-acyltransferase 1 (DGAT1, Q8MK44); 1-acyl-sn-glycerol-3-phosphate acyltransferase alpha (AGPAT1, Q95JH2)

Metabolites:
Coenzyme A; DG(16:1(9Z)/18:2(9Z,12Z)/0:0); Dihydroxyacetone phosphate; Docosadienoyl-CoA; Glycerol 3-phosphate; Hydrogen Ion; LPA(16:1(9Z)/0:0); Linoleoyl-CoA; NAD; NADH; PA(16:1(9Z)/18:2(9Z,12Z)); Palmitoleyl-CoA; Phosphate; TG(16:1(9Z)/18:2(9Z,12Z)/22:2(13Z,16Z)); Water

Pathway: De Novo Triacylglycerol Biosynthesis TG(16:1(9Z)/18:2(9Z,12Z)/22:2(13Z,16Z)) (SMP0074330, PW075346)